One subsystem of rBioNetDB (TheMEMOLab/SalmonMicrobialGenomeAtlas_SMGA), a genome-scale metabolic model of an organism or community that the file does not name: 4 reactions.
The model file names no subsystems; reactions are grouped by the subsystem or pathway that their identifiers have in BiGG, VMH, KEGG or MetaCyc, so a group may be only a fragment of its pathway.

1. 3HPCOAHL
   3-Hydroxypropionyl-CoA ⇌ H2O + Propenoyl-CoA  (cytosol)

2. 3HPCOAHLi
   3-Hydroxypropionyl-CoA → H2O + Propenoyl-CoA  (cytosol)

3. 3HPCOAS
   ADP C10H12N5O10P2 + Phosphate + 3-Hydroxypropionyl-CoA ⇌ ATP C10H12N5O13P3 + CoA + 3-Hydroxypropanoate  (cytosol)

4. SUCCOAT
   H+ + Succinyl-CoA + L-Malate ⇌ Succinate + malylcoa  (cytosol)

Subsystem: Carbon fixation pathways in prokaryotes